Pathway: Nucleotide metabolism - Cupriavidus necator H16
KEGG pathway reh01232
Organism: Cupriavidus necator H16 (Prokaryotes > Bacteria > Betaproteobacteria > Cupriavidus)
Derived from the reference map by orthology, which does not show that the pathway is active here.
Class: Pathway map

Deoxyribonucleotide biosynthesis, ADP/GDP/CDP/UDP => dATP/dGTP/dCTP/dUTP (module M00053, complete in this genome):
Step 1: ADP => dADP. dADP + Thioredoxin disulfide + H2O <=> Thioredoxin + ADP (R02017, EC 1.17.4.1). Catalysed by ribonucleoside-diphosphate reductase alpha chain: nrdJ (H16_A2390), nrdA (H16_A3235); ribonucleoside-diphosphate reductase beta chain: nrdB (H16_A3234).
Step 2: dADP <=> dATP. ATP + dADP <=> ADP + dATP (R01137, EC 2.7.4.6). Catalysed by nucleoside-diphosphate kinase: ndk (H16_A2368).
Step 3: New starting compound: GDP => dGDP. dGDP + Thioredoxin disulfide + H2O <=> GDP + Thioredoxin (R02019, EC 1.17.4.1). Catalysed by ribonucleoside-diphosphate reductase alpha chain: nrdJ, nrdA; ribonucleoside-diphosphate reductase beta chain: nrdB.
Step 4: dGDP <=> dGTP. ATP + dGDP <=> ADP + dGTP (R01857, EC 2.7.4.6). Catalysed by nucleoside-diphosphate kinase: ndk.
Step 5: New starting compound: CDP => dCDP. dCDP + Thioredoxin disulfide + H2O <=> Thioredoxin + CDP (R02024, EC 1.17.4.1). Catalysed by ribonucleoside-diphosphate reductase alpha chain: nrdJ, nrdA; ribonucleoside-diphosphate reductase beta chain: nrdB.
Step 6: dCDP <=> dCTP. ATP + dCDP <=> ADP + dCTP (R02326, EC 2.7.4.6). Catalysed by nucleoside-diphosphate kinase: ndk.
Step 7: New starting compound: UDP <=> dUDP. dUDP + Thioredoxin disulfide + H2O <=> Thioredoxin + UDP (R02018, EC 1.17.4.1). Catalysed by ribonucleoside-diphosphate reductase alpha chain: nrdJ, nrdA; ribonucleoside-diphosphate reductase beta chain: nrdB.
Step 8: dUDP <=> dUTP. ATP + dUDP <=> ADP + dUTP (R02331, EC 2.7.4.6). Catalysed by nucleoside-diphosphate kinase: ndk.

Pyrimidine deoxyribonucleotide biosynthesis, UDP => dTTP (module M00938, complete in this genome):
Step 1: UDP <=> dUDP. Reaction R02018 (nrdJ, nrdA, nrdB), as in step 7 of module M00053.
Step 2: dUDP <=> dUTP. Reaction R02331 (ndk), as in step 8 of module M00053.
Step 3: dUTP => dUMP. dUTP + H2O <=> dUMP + Diphosphate (R02100, EC 3.6.1.23). Catalysed by dUTP diphosphatase: dut (H16_A3049).
Step 4: dUMP => dTMP. dUMP + 5,10-Methylenetetrahydrofolate <=> Dihydrofolate + dTMP (R02101, EC 2.1.1.45). Catalysed by thymidylate synthase: thyA (H16_A2703).
Step 5: dTMP => dTDP. ATP + dTMP <=> ADP + dTDP (R02094, EC 2.7.4.9). Catalysed by dTMP kinase: tmk (H16_A1569).
Step 6: dTDP <=> dTTP. ATP + dTDP <=> ADP + dTTP (R02093, EC 2.7.4.6). Catalysed by nucleoside-diphosphate kinase: ndk.

Guanine ribonucleotide biosynthesis, IMP => GDP,GTP (module M00050, complete in this genome):
Step 1: IMP => Xanthosine 5'-phosphate. IMP + NAD+ + H2O <=> Xanthosine 5'-phosphate + NADH + H+ (R01130, EC 1.1.1.205). Catalysed by IMP dehydrogenase: guaB (H16_A2030).
Step 2: Xanthosine 5'-phosphate => GMP. ATP + Xanthosine 5'-phosphate + Ammonia <=> AMP + Diphosphate + GMP (R01230, EC 6.3.5.2). Catalysed by GMP synthase (glutamine-hydrolysing): h16_A1917 (H16_A1917), guaA (H16_A2028). Alternatively: ATP + Xanthosine 5'-phosphate + L-Glutamine + H2O <=> AMP + Diphosphate + GMP + L-Glutamate (R01231, EC 6.3.5.2). Catalysed by GMP synthase (glutamine-hydrolysing): h16_A1917, guaA.
Step 3: GMP <=> GDP. ATP + GMP <=> ADP + GDP (R00332, EC 2.7.4.8). Catalysed by guanylate kinase: gmk (H16_A0953).
Step 4: GDP <=> GTP. ATP + GDP <=> ADP + GTP (R00330, EC 2.7.4.6). Catalysed by nucleoside-diphosphate kinase: ndk.

Pyrimidine ribonucleotide biosynthesis, UMP => UDP/UTP,CDP/CTP (module M00052, complete in this genome):
Step 1: UMP <=> UDP. ATP + UMP <=> ADP + UDP (R00158, EC 2.7.4.22). Catalysed by uridylate kinase: h16_A2053 (H16_A2053).
Step 2: UDP <=> UTP. ATP + UDP <=> ADP + UTP (R00156, EC 2.7.4.6). Catalysed by nucleoside-diphosphate kinase: ndk.
Step 3: UTP => CTP. ATP + UTP + Ammonia <=> ADP + Orthophosphate + CTP (R00571, EC 6.3.4.2). Catalysed by CTP synthase: pyrG (H16_A1185). Alternatively: ATP + UTP + L-Glutamine + H2O <=> ADP + Orthophosphate + CTP + L-Glutamate (R00573, EC 6.3.4.2). Catalysed by CTP synthase: pyrG.
Step 4: CTP <=> CDP. ATP + CDP <=> ADP + CTP (R00570, EC 2.7.4.6). Catalysed by nucleoside-diphosphate kinase: ndk.

Adenine ribonucleotide degradation, AMP => Urate (module M00958, complete in this genome):
Step 1: AMP => IMP. Reaction R00181. No gene is listed for this step.
Step 2: IMP => Inosine. IMP + H2O <=> Inosine + Orthophosphate (R01126, EC 3.1.3.5). Catalysed by 5'/3'-nucleotidase: surE (H16_A2376), h16_B0594 (H16_B0594).
Step 3: From the substrate of step 1: AMP => Adenosine. AMP + H2O <=> Adenosine + Orthophosphate (R00183, EC 3.1.3.5). Catalysed by 5'/3'-nucleotidase: surE, h16_B0594.
Step 4: Adenosine => Inosine. Adenosine + H2O <=> Inosine + Ammonia (R01560, EC 3.5.4.4). Catalysed by purine-nucleoside/S-methyl-5'-thioadenosine phosphorylase / adenosine deaminase: h16_A1435 (H16_A1435).
Step 5: Inosine <=> Hypoxanthine. Inosine + Orthophosphate <=> Hypoxanthine + alpha-D-Ribose 1-phosphate (R01863, EC 2.4.2.1). Catalysed by purine-nucleoside/S-methyl-5'-thioadenosine phosphorylase / adenosine deaminase: h16_A1435; purine/pyrimidine-nucleoside phosphorylase: h16_A3062 (H16_A3062).
Step 6: Hypoxanthine => Xanthine. Hypoxanthine + NAD+ + H2O <=> Xanthine + NADH + H+ (R01768, EC 1.17.1.4). Catalysed by xanthine dehydrogenase molybdenum-binding subunit: coxL5 (H16_A3371); xanthine dehydrogenase YagR molybdenum-binding subunit: xdhB2 (H16_B1898); xanthine dehydrogenase YagS FAD-binding subunit: xdhA2 (H16_B1897); xanthine dehydrogenase small subunit: xdhA1 (H16_A1017); xanthine dehydrogenase large subunit: xdhB1 (H16_A1016); xanthine dehydrogenase YagT iron-sulfur-binding subunit: xdhC2 (H16_B1896).
Step 7: Xanthine => Urate. Xanthine + NAD+ + H2O <=> Urate + NADH + H+ (R02103, EC 1.17.1.4). Catalysed by xanthine dehydrogenase molybdenum-binding subunit: coxL5; xanthine dehydrogenase YagR molybdenum-binding subunit: xdhB2; xanthine dehydrogenase YagS FAD-binding subunit: xdhA2; xanthine dehydrogenase small subunit: xdhA1; xanthine dehydrogenase large subunit: xdhB1; xanthine dehydrogenase YagT iron-sulfur-binding subunit: xdhC2.

Adenine ribonucleotide biosynthesis, IMP => ADP,ATP (module M00049, complete in this genome):
Step 1: IMP => N6-(1,2-Dicarboxyethyl)-AMP. GTP + IMP + L-Aspartate <=> GDP + Orthophosphate + N6-(1,2-Dicarboxyethyl)-AMP (R01135, EC 6.3.4.4). Catalysed by adenylosuccinate synthase: purA1 (H16_A2354), purA2 (H16_B1994).
Step 2: N6-(1,2-Dicarboxyethyl)-AMP => AMP. N6-(1,2-Dicarboxyethyl)-AMP <=> Fumarate + AMP (R01083, EC 4.3.2.2). Catalysed by adenylosuccinate lyase: purB (H16_A3124).
Step 3: AMP <=> ADP. ATP + AMP <=> 2 ADP (R00127, EC 2.7.4.3). Catalysed by adenylate kinase: adk (H16_A0603).
Step 4: ADP <=> ATP. ATP + NDP <=> ADP + Nucleoside triphosphate (R00331, EC 2.7.4.6). Catalysed by nucleoside-diphosphate kinase: ndk.

Guanine ribonucleotide degradation, GMP => Urate (module M00959, complete in this genome):
Step 1: GMP => Guanosine. GMP + H2O <=> Guanosine + Orthophosphate (R01227, EC 3.1.3.5). Catalysed by 5'/3'-nucleotidase: surE, h16_B0594.
Step 2: Guanosine <=> Guanine. Guanosine + Orthophosphate <=> Guanine + alpha-D-Ribose 1-phosphate (R02147, EC 2.4.2.1). Catalysed by purine-nucleoside/S-methyl-5'-thioadenosine phosphorylase / adenosine deaminase: h16_A1435; purine/pyrimidine-nucleoside phosphorylase: h16_A3062.
Step 3: Guanine => Xanthine. Guanine + H2O <=> Xanthine + Ammonia (R01676, EC 3.5.4.3). Catalysed by guanine deaminase: guaD (H16_A1013), h16_B0797 (H16_B0797).
Step 4: Xanthine => Urate. Reaction R02103 (coxL5, xdhB2, xdhA2, xdhA1, xdhB1, xdhC2), as in step 7 of module M00958.

Further reactions:
  AMP => Adenine. AMP + H2O <=> Adenine + D-Ribose 5-phosphate (R00182, EC 3.2.2.4). Catalysed by AMP nucleosidase: amn (H16_B0070).
  Adenine <=> AMP. AMP + Diphosphate <=> Adenine + 5-Phospho-alpha-D-ribose 1-diphosphate (R00190, EC 2.4.2.7). Catalysed by adenine phosphoribosyltransferase: apt (H16_A0395).
  Adenine => Hypoxanthine. Adenine + H2O <=> Hypoxanthine + Ammonia (R01244, EC 3.5.4.2). Catalysed by adenine deaminase: add (H16_A1014).
  Hypoxanthine => IMP. IMP + Diphosphate <=> Hypoxanthine + 5-Phospho-alpha-D-ribose 1-diphosphate (R01132, EC 2.4.2.8). Catalysed by hypoxanthine phosphoribosyltransferase: hprT (H16_A3242).
  dGTP => Deoxyguanosine. dGTP + H2O <=> Deoxyguanosine + Triphosphate (R01856, EC 3.1.5.1). Catalysed by dGTPase: dgt (H16_A3433).
  dGMP => Deoxyguanosine. dGMP + H2O <=> Deoxyguanosine + Orthophosphate (R01968, EC 3.1.3.5). Catalysed by 5'/3'-nucleotidase: surE, h16_B0594.
  Guanine => GMP. GMP + Diphosphate <=> Guanine + 5-Phospho-alpha-D-ribose 1-diphosphate (R01229, EC 2.4.2.8). Catalysed by hypoxanthine phosphoribosyltransferase: hprT.
  dGMP <=> dGDP. ATP + dGMP <=> ADP + dGDP (R02090, EC 2.7.4.8). Catalysed by guanylate kinase: gmk.
  Cytosine => Uracil. Cytosine + H2O <=> Uracil + Ammonia (R00974, EC 3.5.4.1). Catalysed by cytosine/creatinine deaminase: ssnA (H16_A0782), codA (H16_B1593).
  Uracil => UMP. UMP + Diphosphate <=> Uracil + 5-Phospho-alpha-D-ribose 1-diphosphate (R00966, EC 2.4.2.9). Catalysed by uracil phosphoribosyltransferase: upp1 (H16_A0918), upp2 (H16_B1595); pyrimidine operon attenuation protein / uracil phosphoribosyltransferase: h16_A2914 (H16_A2914).
  UMP => Uridine. UMP + H2O <=> Uridine + Orthophosphate (R00963, EC 3.1.3.5). Catalysed by 5'/3'-nucleotidase: surE, h16_B0594.
  Uridine <=> Uracil. Uridine + Orthophosphate <=> Uracil + alpha-D-Ribose 1-phosphate (R01876, EC 2.4.2.2). Catalysed by purine/pyrimidine-nucleoside phosphorylase: h16_A3062.
  CMP => Cytidine. CMP + H2O <=> Cytidine + Orthophosphate (R00511, EC 3.1.3.5). Catalysed by 5'/3'-nucleotidase: surE, h16_B0594.
  CMP <=> CDP. ATP + CMP <=> ADP + CDP (R00512, EC 2.7.4.25). Catalysed by CMP/dCMP kinase: cmk (H16_A0797).
  Cytidine <=> Cytosine. Cytidine + Orthophosphate <=> Cytosine + alpha-D-Ribose 1-phosphate (R02296, EC 2.4.2.2). Catalysed by purine/pyrimidine-nucleoside phosphorylase: h16_A3062.
  dUMP => dUDP. ATP + dUMP <=> ADP + dUDP (R02098, EC 2.7.4.9). Catalysed by dTMP kinase: tmk.
  dUMP => Deoxyuridine. dUMP + H2O <=> Deoxyuridine + Orthophosphate (R02102, EC 3.1.3.5). Catalysed by 5'/3'-nucleotidase: surE, h16_B0594.
  dCMP => Deoxycytidine. dCMP + H2O <=> Deoxycytidine + Orthophosphate (R01664, EC 3.1.3.5). Catalysed by 5'/3'-nucleotidase: surE, h16_B0594.
  dCMP <=> dCDP. ATP + dCMP <=> ADP + dCDP (R01665, EC 2.7.4.25). Catalysed by CMP/dCMP kinase: cmk.
  dCTP => dUTP. dCTP + H2O <=> dUTP + Ammonia (R02325, EC 3.5.4.13). Catalysed by dCTP deaminase: dcd (H16_A2931).
  dTMP => Thymidine. dTMP + H2O <=> Thymidine + Orthophosphate (R01569, EC 3.1.3.5). Catalysed by 5'/3'-nucleotidase: surE, h16_B0594.
  Thymidine <=> Thymine. Thymidine + Orthophosphate <=> Thymine + 2-Deoxy-D-ribose 1-phosphate (R01570, EC 2.4.2.2, 2.4.2.4). Catalysed by thymidine phosphorylase: deoA (H16_A2012), h16_B0558 (H16_B0558); purine/pyrimidine-nucleoside phosphorylase: h16_A3062.
  dTTP => dTMP. dTTP + H2O <=> dTMP + Diphosphate (R11323, EC 3.6.1.-). Catalysed by nucleoside triphosphate pyrophosphatase: maf (H16_A0910).
  Adenosine <=> AMP. ATP + Adenosine <=> ADP + AMP (R00185, EC 2.7.1.20). Catalysed by adenosine kinase: h16_A3176 (H16_A3176).
  Adenosine <=> Adenine. Adenosine + Orthophosphate <=> Adenine + alpha-D-Ribose 1-phosphate (R01561, EC 2.4.2.1). Catalysed by purine-nucleoside/S-methyl-5'-thioadenosine phosphorylase / adenosine deaminase: h16_A1435; purine/pyrimidine-nucleoside phosphorylase: h16_A3062.
  Xanthine => Xanthosine 5'-phosphate. Xanthosine 5'-phosphate + Diphosphate <=> Xanthine + 5-Phospho-alpha-D-ribose 1-diphosphate (R02142, EC 2.4.2.8). Catalysed by hypoxanthine phosphoribosyltransferase: hprT.
  Xanthosine 5'-phosphate => Xanthosine. Xanthosine 5'-phosphate + H2O <=> Xanthosine + Orthophosphate (R02719, EC 3.1.3.5). Catalysed by 5'/3'-nucleotidase: surE, h16_B0594.
  Xanthosine <=> Xanthine. Xanthosine + Orthophosphate <=> Xanthine + alpha-D-Ribose 1-phosphate (R02297, EC 2.4.2.1). Catalysed by purine/pyrimidine-nucleoside phosphorylase: h16_A3062.
  ATP => dATP. ATP + Formate <=> dATP + CO2 + H2O (R11634, EC 1.1.98.6). Catalysed by ribonucleoside-triphosphate reductase (formate): nrdD (PHG240).
  GTP => dGTP. GTP + Formate <=> dGTP + CO2 + H2O (R11633, EC 1.1.98.6). Catalysed by ribonucleoside-triphosphate reductase (formate): nrdD.
  UTP => UMP. UTP + H2O <=> UMP + Diphosphate (R00662, EC 3.6.1.-). Catalysed by nucleoside triphosphate pyrophosphatase: maf; UTP pyrophosphatase: h16_A3362 (H16_A3362).
  UTP => dUTP. UTP + Formate <=> dUTP + CO2 + H2O (R11635, EC 1.1.98.6). Catalysed by ribonucleoside-triphosphate reductase (formate): nrdD.
  CTP => CMP. CTP + H2O <=> CMP + Diphosphate (R00515, EC 3.6.1.-). Catalysed by nucleoside triphosphate pyrophosphatase: maf.
  CTP => dCTP. CTP + Formate <=> dCTP + CO2 + H2O (R11636, EC 1.1.98.6). Catalysed by ribonucleoside-triphosphate reductase (formate): nrdD.
  XTP => Xanthosine 5'-phosphate. XTP + H2O <=> Xanthosine 5'-phosphate + Diphosphate (R02720, EC 3.6.1.66). Catalysed by XTP/dITP diphosphohydrolase: h16_A0948 (H16_A0948).
  dIDP <=> dITP. ATP + dIDP <=> ADP + dITP (R03530, EC 2.7.4.6). Catalysed by nucleoside-diphosphate kinase: ndk.
  dITP => 2'-Deoxyinosine 5'-phosphate. dITP + H2O <=> 2'-Deoxyinosine 5'-phosphate + Diphosphate (R03531, EC 3.6.1.66). Catalysed by XTP/dITP diphosphohydrolase: h16_A0948.
  2'-Deoxyinosine 5'-phosphate => Deoxyinosine. 2'-Deoxyinosine 5'-phosphate + H2O <=> Deoxyinosine + Orthophosphate (R12958, EC 3.1.3.5). Catalysed by 5'/3'-nucleotidase: surE, h16_B0594.
  IDP <=> ITP. ATP + IDP <=> ADP + ITP (R00722, EC 2.7.4.6). Catalysed by nucleoside-diphosphate kinase: ndk.
  dAMP <=> dADP. ATP + dAMP <=> ADP + dADP (R01547, EC 2.7.4.3). Catalysed by adenylate kinase: adk.
  dAMP => Deoxyadenosine. dAMP + H2O <=> Deoxyadenosine + Orthophosphate (R02088, EC 3.1.3.5). Catalysed by 5'/3'-nucleotidase: surE, h16_B0594.

Modules complete in this genome:
  Adenine ribonucleotide biosynthesis, IMP => ADP,ATP (M00049)
  Guanine ribonucleotide biosynthesis, IMP => GDP,GTP (M00050)
  Pyrimidine ribonucleotide biosynthesis, UMP => UDP/UTP,CDP/CTP (M00052)
  Deoxyribonucleotide biosynthesis, ADP/GDP/CDP/UDP => dATP/dGTP/dCTP/dUTP (M00053)
  Pyrimidine deoxyribonucleotide biosynthesis, UDP => dTTP (M00938)
  Guanine ribonucleotide degradation, GMP => Urate (M00959)
  Adenine ribonucleotide degradation, AMP => Urate (M00958)
